viridicatumtoxin biosynthesis in an organism or community that the file does not name
Subsystem of Generated from BioCyc Pathway/Genome Database (bernardnguyen/RetSynth), a genome-scale metabolic model of an organism or community that the file does not name. It holds 8 reactions and 8 genes.

1. RXN-16576, EC 6.2.1.-
   malonamate + ATP + CoA → malonamoyl-CoA + AMP + diphosphate  (CCO-CYTOSOL)
   Genes: G-43986

2. RXN-16577, EC 2.3.1.-
   malonamoyl-CoA + 8 malonyl-CoA + a holo-[acyl-carrier protein] + 8 H+ → 4-(3-acetyl-2,5,7,10-tetrahydroxy-4-oxo-3-hydroanthracen-2-yl)-3-oxobutanamyl-[acp] + 9 CoA + 8 CO2 + 2 H2O  (CCO-CYTOSOL)
   Genes: G-43985

3. RXN-16578
   4-(3-acetyl-2,5,7,10-tetrahydroxy-4-oxo-3-hydroanthracen-2-yl)-3-oxobutanamyl-[acp] → 12a-deshydroxy-desmethylanthrotainin + a holo-[acyl-carrier protein] + H+  (CCO-CYTOSOL)
   Genes: G-43987

4. RXN-16579, EC 1.14.13.-
   12a-deshydroxy-desmethylanthrotainin + NADPH + H+ + oxygen → desmethylanthrotainin + NADP+ + H2O  (CCO-CYTOSOL)
   Genes: G-43990

5. desmethyl-anthrotainine 5-hydroxylase, EC 1.14.13.-
   desmethylanthrotainin + NADPH + H+ + oxygen → 5-hydroxy-desmethylanthrotainin + NADP+ + H2O  (CCO-CYTOSOL)
   Genes: G-43991

6. RXN-16581, EC 2.1.1.-
   5-hydroxy-desmethylanthrotainin + S-adenosyl-L-methionine → 5-hydroxyanthrotainin + S-adenosyl-L-homocysteine + H+  (CCO-CYTOSOL)
   Genes: G-43988

7. RXN-16582, EC 2.5.1.-
   5-hydroxyanthrotainin + geranyl diphosphate → previridicatumtoxin + diphosphate  (CCO-CYTOSOL)
   Genes: G-43993

8. RXN-16575, EC 1.14.21.-
   previridicatumtoxin + NADPH + H+ + oxygen → viridicatumtoxin + NADP+ + 2 H2O  (CCO-CYTOSOL)
   Genes: G-43992

Genes: G-43990, G-43993, G-43986, G-43988, G-43987, G-43985, G-43992, G-43991